One subsystem of Butyrivibrio crossotus DSM 2876 (cgj-tang/MAMBO_MCMC_run), a genome-scale metabolic model of Eshraghiella crossota DSM 2876: 12 reactions and 110 genes.
The model file names no subsystems; reactions are grouped by the subsystem or pathway that their identifiers have in BiGG, VMH, KEGG or MetaCyc, so a group may be only a fragment of its pathway.

reaction | equation | compartment | EC | gene rule | PMID
DM atp(c) | ATP + H2O → ADP + H+ + phosphate | cytosol | - | - | -
DNA replication | → DNA replication | cytosol | - | 0000000.0.peg.1326 [g458] or 0000000.0.peg.1601 [g459] or 0000000.0.peg.1616 [g460] or (0000000.0.peg.1642 [g461] and 0000000.0.peg.1643 [g462]) or 0000000.0.peg.1669 [g463] or 0000000.0.peg.181 [g464] or 0000000.0.peg.1880 [g465] or 0000000.0.peg.1902 [g466] or 0000000.0.peg.1948 [g467] or 0000000.0.peg.2349 [g468] or (0000000.0.peg.273 [g469] and 0000000.0.peg.643 [g470]) or 0000000.0.peg.325 [g471] or (0000000.0.peg.356 [g472] and 0000000.0.peg.357 [g473]) or (0000000.0.peg.41 [g474] and 0000000.0.peg.716 [g475]) or (0000000.0.peg.683 [g476] and 0000000.0.peg.684 [g477] and 0000000.0.peg.687 [g478] and 0000000.0.peg.688 [g479]) or 0000000.0.peg.824 [g480] or (0000000.0.peg.855 [g481] and 0000000.0.peg.859 [g482]) | -
Protein biosynthesis | → Protein biosynthesis | cytosol | - | 0000000.0.peg.1066 [g483] and 0000000.0.peg.1067 [g484] and 0000000.0.peg.1068 [g485] and 0000000.0.peg.1069 [g486] and 0000000.0.peg.1157 [g487] and 0000000.0.peg.1158 [g488] and 0000000.0.peg.1163 [g489] and 0000000.0.peg.1165 [g490] and 0000000.0.peg.1166 [g491] and 0000000.0.peg.1167 [g492] and 0000000.0.peg.1168 [g493] and 0000000.0.peg.1175 [g494] and 0000000.0.peg.1176 [g495] and 0000000.0.peg.1177 [g496] and 0000000.0.peg.1178 [g497] and 0000000.0.peg.1179 [g498] and 0000000.0.peg.1180 [g499] and 0000000.0.peg.1181 [g500] and 0000000.0.peg.1182 [g501] and 0000000.0.peg.1183 [g502] and 0000000.0.peg.1184 [g503] and 0000000.0.peg.1185 [g504] and 0000000.0.peg.1186 [g505] and 0000000.0.peg.1187 [g506] and 0000000.0.peg.1188 [g507] and 0000000.0.peg.1189 [g508] and 0000000.0.peg.1190 [g509] and 0000000.0.peg.1191 [g510] and 0000000.0.peg.1192 [g511] and 0000000.0.peg.1193 [g512] and 0000000.0.peg.1194 [g513] and 0000000.0.peg.1195 [g514] and 0000000.0.peg.127 [g515] and 0000000.0.peg.129 [g516] and 0000000.0.peg.1314 [g517] and 0000000.0.peg.1471 [g518] and 0000000.0.peg.152 [g519] and 0000000.0.peg.1554 [g520] and 0000000.0.peg.1555 [g521] and 0000000.0.peg.1659 [g522] and 0000000.0.peg.1667 [g523] and 0000000.0.peg.1737 [g524] and 0000000.0.peg.1738 [g525] and 0000000.0.peg.1759 [g526] and 0000000.0.peg.1760 [g527] and 0000000.0.peg.1784 [g224] and 0000000.0.peg.1905 [g528] and 0000000.0.peg.1998 [g529] and 0000000.0.peg.2068 [g530] and 0000000.0.peg.230 [g531] and 0000000.0.peg.27 [g532] and 0000000.0.peg.278 [g533] and 0000000.0.peg.323 [g534] and 0000000.0.peg.34 [g535] and 0000000.0.peg.377 [g536] and 0000000.0.peg.412 [g537] and 0000000.0.peg.413 [g538] and 0000000.0.peg.416 [g539] and 0000000.0.peg.417 [g540] and 0000000.0.peg.418 [g541] and 0000000.0.peg.422 [g542] and 0000000.0.peg.45 [g543] and 0000000.0.peg.668 [g544] and 0000000.0.peg.682 [g545] and 0000000.0.peg.749 [g546] and 0000000.0.peg.774 [g547] and 0000000.0.peg.787 [g548] and 0000000.0.peg.832 [g549] and 0000000.0.peg.856 [g550] and 0000000.0.peg.858 [g551] and 0000000.0.peg.860 [g552] and 0000000.0.peg.916 [g553] and 0000000.0.peg.917 [g554] and 0000000.0.peg.938 [g555] and 0000000.0.peg.956 [g556] | -
RNA transcription | → RNA transcription | cytosol | - | 0000000.0.peg.1164 [g559] and 0000000.0.peg.1463 [g560] and 0000000.0.peg.1615 [g561] and 0000000.0.peg.31 [g562] and 0000000.0.peg.414 [g563] and 0000000.0.peg.415 [g564] and 0000000.0.peg.42 [g565] and 0000000.0.peg.681 [g566] and 0000000.0.peg.710 [g567] and 0000000.0.peg.786 [g568] | -
Boundary reactions, cytosol, both ways: 4,5-dihydroxy-2,3-pentanedione.
Boundary reactions, cytosol, leaves the system: teichuronic acid (GlcA + GalNac, 45 repeating unit).
Boundary reactions, extracellular, leaves the system: Tyr-194 of apo-glycogenin protein (primer for glycogen synthesis); glycogen, structure 2 (glycogenin-1,6-{7[1,4-Glc], 4[1,4-Glc]}); glycogen, structure 4 (glycogenin-1,6-{2[1,4-Glc], [1,4-Glc]}); glycogen, structure 5 (glycogenin-2[1,4-Glc]); Lead; starch, structure 2 (1,6-{2[1,4-Glc], [1,4-Glc]}).

Genes: 0000000.0.peg.1326, 0000000.0.peg.1601, 0000000.0.peg.1616, 0000000.0.peg.1642, 0000000.0.peg.1643, 0000000.0.peg.1669, 0000000.0.peg.181, 0000000.0.peg.1880, 0000000.0.peg.1902, 0000000.0.peg.1948, 0000000.0.peg.2349, 0000000.0.peg.273, 0000000.0.peg.643, 0000000.0.peg.325, 0000000.0.peg.356, 0000000.0.peg.357, 0000000.0.peg.41, 0000000.0.peg.716, 0000000.0.peg.683, 0000000.0.peg.684, 0000000.0.peg.687, 0000000.0.peg.688, 0000000.0.peg.824, 0000000.0.peg.855, 0000000.0.peg.859, 0000000.0.peg.1066, 0000000.0.peg.1067, 0000000.0.peg.1068, 0000000.0.peg.1069, 0000000.0.peg.1157, 0000000.0.peg.1158, 0000000.0.peg.1163, 0000000.0.peg.1165, 0000000.0.peg.1166, 0000000.0.peg.1167, 0000000.0.peg.1168, 0000000.0.peg.1175, 0000000.0.peg.1176, 0000000.0.peg.1177, 0000000.0.peg.1178, 0000000.0.peg.1179, 0000000.0.peg.1180, 0000000.0.peg.1181, 0000000.0.peg.1182, 0000000.0.peg.1183, 0000000.0.peg.1184, 0000000.0.peg.1185, 0000000.0.peg.1186, 0000000.0.peg.1187, 0000000.0.peg.1188, 0000000.0.peg.1189, 0000000.0.peg.1190, 0000000.0.peg.1191, 0000000.0.peg.1192, 0000000.0.peg.1193, 0000000.0.peg.1194, 0000000.0.peg.1195, 0000000.0.peg.127, 0000000.0.peg.129, 0000000.0.peg.1314, 0000000.0.peg.1471, 0000000.0.peg.152, 0000000.0.peg.1554, 0000000.0.peg.1555, 0000000.0.peg.1659, 0000000.0.peg.1667, 0000000.0.peg.1737, 0000000.0.peg.1738, 0000000.0.peg.1759, 0000000.0.peg.1760, 0000000.0.peg.1784, 0000000.0.peg.1905, 0000000.0.peg.1998, 0000000.0.peg.2068, 0000000.0.peg.230, 0000000.0.peg.27, 0000000.0.peg.278, 0000000.0.peg.323, 0000000.0.peg.34, 0000000.0.peg.377, 0000000.0.peg.412, 0000000.0.peg.413, 0000000.0.peg.416, 0000000.0.peg.417, 0000000.0.peg.418, 0000000.0.peg.422, 0000000.0.peg.45, 0000000.0.peg.668, 0000000.0.peg.682, 0000000.0.peg.749, 0000000.0.peg.774, 0000000.0.peg.787, 0000000.0.peg.832, 0000000.0.peg.856, 0000000.0.peg.858, 0000000.0.peg.860, 0000000.0.peg.916, 0000000.0.peg.917, 0000000.0.peg.938, 0000000.0.peg.956, 0000000.0.peg.1164, 0000000.0.peg.1463, 0000000.0.peg.1615, 0000000.0.peg.31, 0000000.0.peg.414, 0000000.0.peg.415, 0000000.0.peg.42, 0000000.0.peg.681, 0000000.0.peg.710, 0000000.0.peg.786

Subsystem: Exchange/demand reaction